AGORA2 Salmonella enterica subsp enterica serovar Agona str 54 O 08: Pentose phosphate pathway
Organism: Salmonella enterica subsp enterica serovar Agona str 54 O 08
30 reactions and 54 genes.

1. 5-dehydro-D-gluconate reductase (5DGLCNR), EC 1.1.1.69
   5-Dehydro-D-gluconate + H+ + NADPH ⇌ D-gluconate + NADP+  (cytosol)
   Genes: (SA54_RS18780 or SA54_RS26450) or (WP_000125688.1 or WP_000998688.1)

2. D-Glucono-1,5-lactone lactonohydrolase (G15LACH), EC 3.1.1.17
   Gluconolactone + H2O ⇌ D-gluconate + H+  (cytosol)
   Genes: WP_000210991.1

3. Gluconate dehydratase (GLCND), EC 4.2.1.39
   D-gluconate → 2-Dehydro-3-deoxy-D-gluconate + H2O  (cytosol)
   Genes: WP_001273722.1 or SA54_RS12785

4. gluconokinase (GNK), EC 2.7.1.12
   ATP + D-gluconate → 6-Phospho-D-gluconate + ADP + H+  (cytosol)
   Genes: (WP_000108340.1 or SA54_RS26440 or SA54_RS13535) or (SA54_RS13535 or SA54_RS26440 or WP_000108340.1)

5. 6-phosphogluconate dehydratase (EDD), EC 4.2.1.12
   6-Phospho-D-gluconate → 2-Dehydro-3-deoxy-D-gluconate 6-phosphate + H2O  (cytosol)
   Genes: 1265626.3.2037_2.peg

6. 2-dehydro-3-deoxy-phosphogluconate aldolase (EDA), EC 4.1.2.14
   2-Dehydro-3-deoxy-D-gluconate 6-phosphate → Glyceraldehyde 3-phosphate + Pyruvate  (cytosol)

7. Transaldolase (TALA), EC 2.2.1.2
   Glyceraldehyde 3-phosphate + Sedoheptulose 7-phosphate ⇌ D-Erythrose 4-phosphate + D-Fructose 6-phosphate  (cytosol)
   Genes: 1265626.3.1758_41.peg or 1265626.3.4200_41.peg

8. Sedoheptulose 1,7-bisphosphate D-glyceraldehyde-3-phosphate-lyase (FBA3), EC 4.1.2.13
   Sedoheptulose 1,7-bisphosphate ⇌ Dihydroxyacetone phosphate + D-Erythrose 4-phosphate  (cytosol)
   Genes: SA54_RS07410 or SA54_RS21685

9. Transketolase (TKT2), EC 2.2.1.1
   D-Erythrose 4-phosphate + D-xylulose 5-phosphate(2-) ⇌ D-Fructose 6-phosphate + Glyceraldehyde 3-phosphate  (cytosol)
   Genes: 1265626.3.141_42.peg or 1265626.3.1759_42.peg or 1265626.3.568_43.peg or 1265626.3.569_44.peg

10. D-xylulose-5-phosphate:thiamin diphosphate glycolaldehydetransferase (TDPGAT)
   H+ + Thiamine diphosphate + D-xylulose 5-phosphate(2-) ⇌ alpha,beta-Dihydroxyethyl-ThDP + Glyceraldehyde 3-phosphate  (cytosol)
   Genes: WP_000006778.1

11. Transketolase (TKT1), EC 2.2.1.1
   alpha-D-Ribose 5-phosphate + D-xylulose 5-phosphate(2-) ⇌ Glyceraldehyde 3-phosphate + Sedoheptulose 7-phosphate  (cytosol)
   Genes: 1265626.3.141_42.peg or 1265626.3.1759_42.peg or 1265626.3.568_43.peg or 1265626.3.569_44.peg

12. ATPSedoheptulose 7-phosphate 1-phosphotransferase (PFK_3), EC 2.7.1.11
   ATP + Sedoheptulose 7-phosphate → ADP + H+ + Sedoheptulose 1,7-bisphosphate  (cytosol)
   Genes: SA54_RS23005

13. Phosphogluconate Dehydrogenase (GND), EC 1.1.1.351, 1.1.1.44
   6-Phospho-D-gluconate + NADP+ → CO2 + NADPH + D-ribulose 5-phosphate(2-)  (cytosol)
   Genes: 1265626.3.3393_18.peg

14. Ribulose 5-Phosphate 3-Epimerase (RPE), EC 5.1.3.1
   D-ribulose 5-phosphate(2-) ⇌ D-xylulose 5-phosphate(2-)  (cytosol)
   Genes: (WP_000816286.1 or SA54_RS23565 or SA54_RS27560) or (SA54_RS21960 or WP_001747576.1)

15. Ribose-5-Phosphate Isomerase (RPI), EC 5.3.1.6
   alpha-D-Ribose 5-phosphate ⇌ D-ribulose 5-phosphate(2-)  (cytosol)
   Genes: SA54_RS07435 or WP_000189741.1

16. Deoxyribokinase (DRBK), EC 2.7.1.15
   ATP + 2-deoxy-D-ribose → 2-deoxy-D-ribose 5-phosphate(2-) + ADP + H+  (cytosol)
   Genes: SA54_RS12290 or WP_000350272.1 or WP_000844730.1 or WP_001520529.1 or SA54_RS24470

17. Deoxyribose-Phosphate Aldolase (DRPA), EC 4.1.2.4
   2-deoxy-D-ribose 5-phosphate(2-) → Acetaldehyde + Glyceraldehyde 3-phosphate  (cytosol)

18. 2-Deoxy-D-Ribose 1-Phosphate 1, 5-Phosphomutase Ec:5.4.2.7 (r0570)
   2-Deoxy-D-ribose 1-phosphate ⇌ 2-deoxy-D-ribose 5-phosphate(2-)  (cytosol)
   Genes: (SA54_RS25775 or WP_000816454.1) or SA54_RS23255

19. glucose 6-phosphate dehydrogenase (G6PDH2)
   D-Glucose 6-phosphate + NADP+ → 6-phospho-D-glucono-1,5-lactone + H+ + NADPH  (cytosol)
   Genes: SA54_RS15950 or (WP_000240837.1 or WP_000301711.1)

20. 6-Phosphogluconolactonase (PGL), EC 3.1.1.31
   6-phospho-D-glucono-1,5-lactone + H2O → 6-Phospho-D-gluconate + H+  (cytosol)
   Genes: 1265626.3.2207_32.peg

21. Glucose dehydrogenase (ubiquinone-8 as acceptor), periplasmatic (GLCDepp)
   D-glucose [periplasm] + H2O [periplasm] + Ubiquinone-8 [cytosol] → D-gluconate [periplasm] + H+ [periplasm] + Ubiquinol-8 [cytosol]

22. ATP:Sedoheptulose 1-Phosphotransferase (HMR_9800), EC 2.7.1.3
   Sedoheptulose + ATP ⇌ Sedoheptulose 1-phosphate + ADP + H+  (cytosol)
   Genes: SA54_RS23130

23. L-idonate 5-dehydrogenase (IDOND), EC 1.1.1.264
   5-Dehydro-D-gluconate + H+ + NADH ⇌ L-Idonate + NAD+  (cytosol)
   Genes: (SA54_RS18770 or SA54_RS26445 or WP_000453362.1 or WP_001131634.1) or (WP_001131634.1 or WP_000453362.1 or SA54_RS18770 or SA54_RS26445)

24. L-indonate 5-dehydrogenase (NADP) (IDOND2), EC 1.1.1.264
   5-Dehydro-D-gluconate + H+ + NADPH → L-Idonate + NADP+  (cytosol)
   Genes: (SA54_RS26445 or SA54_RS18770 or WP_000453362.1 or WP_001131634.1) or (SA54_RS18770 or SA54_RS26445 or WP_000453362.1 or WP_001131634.1)

25. Phosphopentomutase (PPM), EC 5.4.2.-, 5.4.2.2, 5.4.2.7
   alpha-D-Ribose 1-phosphate ⇌ alpha-D-Ribose 5-phosphate  (cytosol)
   Genes: (SA54_RS25775 or WP_000816454.1) or SA54_RS23255

26. Phosphoribosylpyrophosphate Synthetase (PRPPS), EC 2.7.6.1
   ATP + alpha-D-Ribose 5-phosphate ⇌ AMP + H+ + 5-Phospho-alpha-D-ribose 1-diphosphate  (cytosol)
   Genes: (SA54_RS15485 or WP_001518537.1) or WP_000226841.1

27. Ribokinase (RBK), EC 2.7.1.15
   ATP + D-ribose → ADP + H+ + alpha-D-Ribose 5-phosphate  (cytosol)
   Genes: WP_000844730.1 or WP_000350272.1 or SA54_RS12290 or SA54_RS24470 or WP_001520529.1

28. D-Ribulokinase (RBK_D), EC 2.7.1.47
   ATP + D-ribulose → ADP + H+ + D-ribulose 5-phosphate(2-)  (cytosol)
   Genes: (WP_000951827.1 or SA54_RS23895) or (SA54_RS21655 or WP_001182167.1)

29. L-ribulokinase (L-ribulose) (RBK_L1), EC 2.7.1.16
   ATP + L-Ribulose → ADP + H+ + L-Ribulose 5-phosphate  (cytosol)
   Genes: WP_000951827.1 or SA54_RS23895

30. Xylulokinase (XYLK), EC 2.7.1.17
   ATP + D-xylulose → ADP + H+ + D-xylulose 5-phosphate(2-)  (cytosol)
   Genes: SA54_RS12975